Thiamine metabolism in Gallionella capsiferriformans ES-2
Subsystem of KBase model GCF_000145255.1, a genome-scale metabolic model of Gallionella capsiferriformans ES-2. It holds 6 reactions and 5 genes.
The model file names no subsystems; reactions are grouped by the subsystem or pathway that their identifiers have in BiGG, VMH, KEGG or MetaCyc, so a group may be only a fragment of its pathway.

reaction | equation | compartment | EC | gene rule | PMID
ATP:4-amino-5-hydroxymethyl-2-methylpyrimidine 5-phosphotransferase | ATP + Toxopyrimidine <-> ADP + H+ + 4-Amino-5-phosphomethyl-2-methylpyrimidine | cytosol | 2.7.1.49 | GALF_RS00760 | -
ATP:4-amino-2-methyl-5-phosphomethylpyrimidine phosphotransferase | ATP + H+ + 4-Amino-5-phosphomethyl-2-methylpyrimidine <-> ADP + 4-Amino-2-methyl-5-diphosphomethylpyrimidine | cytosol | 2.7.4.7 | GALF_RS00760 | -
2-methyl-4-amino-5-hydroxymethylpyrimidine-diphosphate:4-methyl-5-(2-phosphoethyl)-thiazole 2-methyl-4-aminopyridine-5-methenyltransferase | 4-Methyl-5--2-phosphoethyl-thiazole + 4-Amino-2-methyl-5-diphosphomethylpyrimidine <-> PPi + Thiamine phosphate | cytosol | 2.5.1.3 | GALF_RS00765 | -
ATP:thiamin-phosphate phosphotransferase | ATP + H+ + Thiamine phosphate <-> ADP + TPP | cytosol | 2.7.4.16 | GALF_RS11650 | -
glycine oxidase | Glycine -> 3 H+ + Iminoglycine | cytosol | 1.4.3.19 | GALF_RS10265 | -
1-Deoxy-D-xylulose-5-phosphate pyruvate-lyase (carboxylating) | Pyruvate + H+ + Glyceraldehyde3-phosphate -> CO2 + 1-deoxy-D-xylulose5-phosphate | cytosol | 2.2.1.7 | GALF_RS11295 | -

Genes: GALF_RS00765, GALF_RS00760, GALF_RS10265, GALF_RS11295, GALF_RS11650